One subsystem of 1432052.0 (lanl/friendlyNets), a genome-scale metabolic model of Eisenbergiella tayi: 13 reactions and 27 genes.
The model file names no subsystems; reactions are grouped by the subsystem or pathway that their identifiers have in BiGG, VMH, KEGG or MetaCyc, so a group may be only a fragment of its pathway.

1. Carbon-dioxide:ammonia ligase (ADP-forming,carbamate-phosphorylating), EC 6.3.4.16, 6.3.4.16-
   H2O + 2 ATP + CO2 + NH3 => Carbamoylphosphate + 2 ADP + Phosphate + 3 H+  (cytosol)
   Genes: WP_069409339.1

2. L-aspartate:L-glutamine amido-ligase (AMP-forming), EC 6.3.5.4
   L-Glutamine + H2O + ATP + L-Aspartate => L-Asparagine + PPi + AMP + L-Glutamate + 2 H+  (cytosol)
   Genes: WP_069409724.1 or WP_069409722.1

3. L-glutamine:D-fructose-6-phosphate isomerase (deaminating), EC 2.6.1.16
   L-Glutamine + D-fructose-6-phosphate <=> L-Glutamate + D-Glucosamine phosphate  (cytosol)
   Genes: WP_069409756.1

4. 4-Aminobutanoate:2-oxoglutarate aminotransferase, EC 2.6.1.19
   GABA + 2-Oxoglutarate <=> 4-Oxobutanoate + L-Glutamate  (cytosol)
   Genes: WP_009254998.1

5. L-Glutamate:ammonia ligase (ADP-forming), EC 6.3.1.2
   ATP + NH3 + L-Glutamate => ADP + Phosphate + L-Glutamine + H+  (cytosol)
   Genes: WP_069151717.1 or WP_069152083.1 or WP_069409639.1

6. L-Glutamine amidohydrolase, EC 3.5.1.2, 3.5.1.38, 6.3.5.4
   H2O + L-Glutamine => NH3 + L-Glutamate  (cytosol)
   Genes: WP_009253822.1 or WP_069409250.1 or WP_069411158.1 or WP_069152080.1

7. L-Glutamate:NADP+ oxidoreductase (deaminating), EC 1.4.1.3, 1.4.1.4
   H2O + NADP + L-Glutamate <=> NADPH + NH3 + 2-Oxoglutarate + H+  (cytosol)
   Genes: WP_069410463.1 or BLA28_RS00630 [WP_009254229.1] or WP_069152284.1 or WP_069411356.1

8. L-Aspartate:2-oxoglutarate aminotransferase, EC 2.6.1.1
   2-Oxoglutarate + L-Aspartate <=> L-Glutamate + Oxaloacetate  (cytosol)
   Genes: WP_069154795.1 or WP_009251492.1 or WP_009255311.1 or WP_069411261.1 or WP_069411019.1 or WP_009251601.1 or WP_044970629.1 or WP_009251492.1

9. L-Glutamate:NADP+ oxidoreductase (transaminating), EC 1.4.1.13
   NADP + 2 L-Glutamate <=> NADPH + 2-Oxoglutarate + L-Glutamine + H+  (cytosol)
   Genes: BLA28_RS00630 [WP_009254229.1] and (WP_069152284.1 or WP_069411356.1)

10. L-Asparagine amidohydrolase, EC 3.5.1.1, 3.5.1.38
   H2O + L-Asparagine => NH3 + L-Aspartate  (cytosol)
   Genes: BLA28_RS15305 [WP_009252593.1]

11. L-Aspartate:ammonia ligase (AMP-forming), EC 6.3.1.1, 6.3.5.4
   ATP + NH3 + L-Aspartate => PPi + AMP + 2 H+ + L-Asparagine  (cytosol)
   Genes: WP_044964568.1

12. L-Citrulline:L-aspartate ligase (AMP-forming), EC 6.3.4.5
   Citrulline + ATP + L-Aspartate => PPi + AMP + 2 H+ + L-Argininosuccinate  (cytosol)
   Genes: BLA28_RS11760 [WP_009250906.1]

13. 2-(Nomega-L-arginino)succinate arginine-lyase (fumarate-forming), EC 4.3.2.1
   L-Argininosuccinate <=> L-Arginine + Fumarate  (cytosol)
   Genes: WP_069152641.1

Genes: WP_069409724.1, WP_069409722.1, WP_069152641.1, WP_044964568.1, WP_069409756.1, WP_009254998.1, WP_069151717.1, WP_069152083.1, WP_069409639.1, WP_069409339.1, WP_009253822.1, WP_069409250.1, WP_069411158.1, WP_069152080.1, WP_069410463.1, BLA28_RS00630, WP_069152284.1, WP_069411356.1, WP_069154795.1, WP_009251492.1, WP_009255311.1, WP_069411261.1, WP_069411019.1, WP_009251601.1, WP_044970629.1, BLA28_RS11760, BLA28_RS15305

Subsystem: Alanine, aspartate and glutamate metabolism